One subsystem of iECOK1_1307 (pascalaldo/bigg_models_data), a genome-scale metabolic model of an organism or community that the file does not name: 26 reactions and 23 genes.
The model file names no subsystems; reactions are grouped by the subsystem or pathway that their identifiers have in BiGG, VMH, KEGG or MetaCyc, so a group may be only a fragment of its pathway.

1. adenosine transport in via proton symport, reversible (periplasm)
   Adenosine [periplasm] + H+ [periplasm] ⇌ Adenosine [cytosol] + H+ [cytosol]
   Genes: ECOK1_2722

2. D-lactate transport via diffusion (extracellular to periplasm)
   D-Lactate [extracellular space] ⇌ D-Lactate [periplasm]
   Genes: ECOK1_0264 or ECOK1_0996 or ECOK1_1562 or ECOK1_2450

3. D-lactate transport via proton symport (periplasm)
   H+ [periplasm] + D-Lactate [periplasm] ⇌ H+ [cytosol] + D-Lactate [cytosol]
   Genes: ECOK1_3386

4. DsbA protein reoxidation reaction (aerobic)
   periplasmic protein disulfide isomerase I (reduced) [periplasm] + Ubiquinone-8 [cytosol] → periplasmic protein disulfide isomerase I (oxidized) [periplasm] + Ubiquinol-8 [cytosol]
   Genes: ECOK1_4329 and ECOK1_1331

5. DsbA protein reoxidation reaction (anaerobic)
   periplasmic protein disulfide isomerase I (reduced) [periplasm] + Menaquinone 8 [cytosol] → periplasmic protein disulfide isomerase I (oxidized) [periplasm] + Menaquinol 8 [cytosol]
   Genes: ECOK1_4329 and ECOK1_1331

6. D-glucose transport via diffusion (extracellular to periplasm) irreversible
   D-Glucose [extracellular space] → D-Glucose [periplasm]
   Genes: ECOK1_4522

7. inosine transport in via proton symport, reversible (periplasm)
   H+ [periplasm] + Inosine [periplasm] ⇌ H+ [cytosol] + Inosine [cytosol]
   Genes: ECOK1_2722

8. L-lactate transport via diffusion (extracellular to periplasm)
   L-Lactate [extracellular space] ⇌ L-Lactate [periplasm]
   Genes: ECOK1_0996 or ECOK1_1562 or ECOK1_2450 or ECOK1_0264

9. L-lactate reversible transport via proton symport (periplasm)
   H+ [periplasm] + L-Lactate [periplasm] ⇌ H+ [cytosol] + L-Lactate [cytosol]
   Genes: ECOK1_3386

10. Enterobactin secretion
   Enterochelin [periplasm] + H+ [periplasm] → Enterochelin [extracellular space] + H+ [cytosol]
   Genes: ECOK1_3463

11. Octadecenoate transport via proton symport
   H+ [periplasm] + octadecenoate (n-C18:1) [periplasm] → H+ [cytosol] + octadecenoate (n-C18:1) [cytosol]
   Genes: ECOK1_2626

12. betaine (glycine betaine) transport in/out via proton symport
   Glycine betaine [periplasm] + H+ [periplasm] ⇌ Glycine betaine [cytosol] + H+ [cytosol]
   Genes: ECOK1_4623

13. Hexadecanoate transport via proton symport
   H+ [periplasm] + Hexadecanoate (n-C16:0) [periplasm] → H+ [cytosol] + Hexadecanoate (n-C16:0) [cytosol]
   Genes: ECOK1_2625

14. 1-deoxy-d-xyluose transport
   1-deoxy-D-xylulose [extracellular space] ⇌ 1-deoxy-D-xylulose [periplasm]
   Genes: ECOK1_0264 or ECOK1_1562 or ECOK1_2450

15. Chitobiose transport via PTS
   Chitobiose [periplasm] + Phosphoenolpyruvate [cytosol] → chitobiose-6-phosphate [cytosol] + Pyruvate [cytosol]
   Genes: ECOK1_1856 and ECOK1_1858 and ECOK1_1857 and ECOK1_2732 and ECOK1_2733 Closed in the default model.

16. Nicotinamide riboside transport
   N-Ribosylnicotinamide [periplasm] → N-Ribosylnicotinamide [cytosol]
   Genes: ECOK1_0752

17. Octadecanoate transport via proton symport
   H+ [periplasm] + octadecanoate (n-C18:0) [periplasm] → H+ [cytosol] + octadecanoate (n-C18:0) [cytosol]
   Genes: ECOK1_2626

18. L-gulonate transport
   L-gulonate [extracellular space] ⇌ L-gulonate [periplasm]
   Genes: ECOK1_0264 or ECOK1_1562 or ECOK1_2450

19. Tetradecanoate transport via proton symport
   H+ [periplasm] + tetradecanoate (n-C14:0) [periplasm] → H+ [cytosol] + tetradecanoate (n-C14:0) [cytosol]
   Genes: ECOK1_2628

20. Dodecanoate transport via proton symport
   Dodecanoate (n-C12:0) [periplasm] + H+ [periplasm] → Dodecanoate (n-C12:0) [cytosol] + H+ [cytosol]
   Genes: ECOK1_2628

21. myo-inositol transport
   H+ [periplasm] + myo-Inositol [periplasm] → H+ [cytosol] + myo-Inositol [cytosol]

22. tricarballylate transport into periplasm
   tricarballylate [extracellular space] → tricarballylate [periplasm]

23. L-leucine transport in via sodium symport
   L-Leucine [periplasm] + Sodium [periplasm] ⇌ L-Leucine [cytosol] + Sodium [cytosol]
   Genes: ECOK1_0381

24. 4-hydroxy-L-threonine transport
   4-Hydroxy-L-threonine [extracellular space] ⇌ 4-Hydroxy-L-threonine [periplasm]
   Genes: ECOK1_0264 or ECOK1_1562 or ECOK1_2450

25. agmatine/putrescine antiporter (periplasm)
   Agmatine [periplasm] + Putrescine [cytosol] ⇌ Agmatine [cytosol] + Putrescine [periplasm]
   Genes: ECOK1_0585

26. cellobiose transport via PEP:Pyr PTS
   cellobiose [extracellular space] + Phosphoenolpyruvate [cytosol] → 6-Phospho-beta-D-glucosyl-(1,4)-D-glucose [cytosol] + Pyruvate [periplasm]
   Genes: ECOK1_1685

Genes: ECOK1_2722, ECOK1_3386, ECOK1_0264, ECOK1_0996, ECOK1_1562, ECOK1_2450, ECOK1_4329, ECOK1_1331, ECOK1_4522, ECOK1_3463, ECOK1_2626, ECOK1_4623, ECOK1_2625, ECOK1_1856, ECOK1_1858, ECOK1_1857, ECOK1_2732, ECOK1_2733, ECOK1_0752, ECOK1_2628, ECOK1_0381, ECOK1_0585, ECOK1_1685

Subsystem: Transport